Alanine, aspartate and glutamate metabolism in Desulfofarcimen acetoxidans DSM 771
Subsystem of KBase model GCF_000024205.1, a genome-scale metabolic model of Desulfofarcimen acetoxidans DSM 771. It holds 12 reactions and 21 genes.
The model file names no subsystems; reactions are grouped by the subsystem or pathway that their identifiers have in BiGG, VMH, KEGG or MetaCyc, so a group may be only a fragment of its pathway.

reaction | equation | compartment | EC | gene rule | PMID
rxn00262_c0: L-Aspartic acid:oxygen oxidoreductase (deaminating) | H2O + O2 + L-Aspartate -> NH3 + H2O2 + Oxaloacetate | cytosol | 1.4.3.16, 1.4.3.2 | DTOX_RS11025 | -
rxn00260_c0: L-Aspartate:2-oxoglutarate aminotransferase | 2-Oxoglutarate + L-Aspartate <-> L-Glutamate + Oxaloacetate | cytosol | 2.6.1.1 | DTOX_RS06370 and DTOX_RS00220 and DTOX_RS11365 | -
rxn00555_c0: L-glutamine:D-fructose-6-phosphate isomerase (deaminating) | L-Glutamine + D-fructose-6-phosphate <-> L-Glutamate + D-Glucosamine phosphate | cytosol | 2.6.1.16 | DTOX_RS02980 | -
rxn00182_c0: L-Glutamate:NAD+ oxidoreductase (deaminating) | H2O + NAD + L-Glutamate <-> NADH + NH3 + 2-Oxoglutarate + H+ | cytosol | 1.4.1.2, 1.4.1.3, 1.4.1.4 | DTOX_RS19375 | -
rxn00085_c0: L-Glutamate:NADP+ oxidoreductase (transaminating) | NADP + 2 L-Glutamate <-> NADPH + 2-Oxoglutarate + L-Glutamine + H+ | cytosol | 1.4.1.13 | DTOX_RS18235 and DTOX_RS18230 and DTOX_RS12705 and DTOX_RS18255 | -
rxn00416_c0: L-aspartate:L-glutamine amido-ligase (AMP-forming) | H2O + ATP + L-Aspartate + L-Glutamine -> PPi + AMP + L-Glutamate + 2 H+ + L-Asparagine | cytosol | 6.3.5.4 | DTOX_RS15860 and DTOX_RS11455 | -
rxn00187_c0: L-Glutamate:ammonia ligase (ADP-forming) | ATP + NH3 + L-Glutamate -> ADP + Phosphate + L-Glutamine + H+ | cytosol | 6.3.1.2 | DTOX_RS18245 and DTOX_RS20830 and DTOX_RS19370 and DTOX_RS18260 and DTOX_RS18240 | -
rxn00189_c0: L-Glutamine amidohydrolase | H2O + L-Glutamine -> NH3 + L-Glutamate | cytosol | 3.5.1.2, 3.5.1.38, 6.3.5.4 | DTOX_RS04965 | -
rxn00191_c0: L-Alanine:2-oxoglutarate aminotransferase | Pyruvate + L-Glutamate -> 2-Oxoglutarate + L-Alanine | cytosol | 2.6.1.2 | - | -
rxn01434_c0: L-Citrulline:L-aspartate ligase (AMP-forming) | ATP + L-Aspartate + Citrulline <-> PPi + AMP + 2 H+ + L-Argininosuccinate | cytosol | 6.3.4.5 | DTOX_RS02810 | -
rxn00802_c0: 2-(Nomega-L-arginino)succinate arginine-lyase (fumarate-forming) | L-Argininosuccinate <-> L-Arginine + Fumarate | cytosol | 4.3.2.1 | DTOX_RS02815 | -
rxn00347_c0: L-Aspartate ammonia-lyase | L-Aspartate <-> NH3 + Fumarate | cytosol | 3.5.1.38, 4.3.1.1 | DTOX_RS00930 | -